1744.0 (lanl/friendlyNets): One carbon pool by folate
Organism: Propionibacterium freudenreichii
9 reactions and 7 genes.
The model file names no subsystems; reactions are grouped by the subsystem or pathway that their identifiers have in BiGG, VMH, KEGG or MetaCyc, so a group may be only a fragment of its pathway.

- NADP + 5-Methyltetrahydrofolate ⇌ NADPH + 5-10-Methylenetetrahydrofolate + H+ in the cytosol. 5-methyltetrahydrofolate:NADP+ oxidoreductase (EC 1.5.1.20), encoded by WP_044636780.1.
- NADP + 5-10-Methylenetetrahydrofolate ⇌ 5-10-Methenyltetrahydrofolate + NADPH in the cytosol. 5,10-methylenetetrahydrofolate:NADP+ oxidoreductase (EC 1.5.1.5), encoded by WP_013160601.1.
- H2O + 5-10-Methenyltetrahydrofolate ⇌ H+ + 10-Formyltetrahydrofolate in the cytosol. 5,10-Methenyltetrahydrofolate 5-hydrolase(decyclizing) (EC 3.5.4.9), encoded by WP_013160601.1.
- N-Formyl-GAR + 2 H+ + Tetrahydrofolate ⇌ GAR + H2O + 5-10-Methenyltetrahydrofolate in the cytosol. rxn03005 (EC 2.1.2.2), encoded by WP_269889609.1.
- H2O + 5-10-Methenyltetrahydrofolate ⇌ H+ + 5-Formyltetrahydrofolate in the cytosol. S-Aminomethyldihydrolipoylprotein:(6S)-tetrahydrofolate aminomethyltransferase (ammonia-forming) (EC 2.1.2.10), encoded by WP_013161719.1.
- 5-Formyltetrahydrofolate + ATP → ADP + Phosphate + 5-10-Methenyltetrahydrofolate in the cytosol. 5-Formyltetrahydrofolate cyclo-ligase (ADP-forming) (EC 6.3.3.2), encoded by WP_013161665.1.
- ATP + Formate + Tetrahydrofolate → ADP + Phosphate + 10-Formyltetrahydrofolate in the cytosol. Formate:tetrahydrofolate ligase (ADP-forming) (EC 6.3.4.3), encoded by WP_044635982.1.
- NADP + Tetrahydrofolate ⇌ NADPH + H+ + Dihydrofolate in the cytosol. 5,6,7,8-Tetrahydrofolate:NADP+ oxidoreductase (EC 1.5.1.3), encoded by WP_013160678.1.
- Dihydrofolate + NADP ⇌ Folate + NADPH + H+ in the cytosol. Dihydrofolate:NADP+ oxidoreductase (EC 1.5.1.3), encoded by WP_013160678.1.

Genes: WP_044636780.1, WP_013160601.1, WP_013161665.1, WP_044635982.1, WP_269889609.1, WP_013161719.1, WP_013160678.1